Vitamin B6 metabolism in Borrelia turicatae
Subsystem of 142.3 (emmamglass/Bacterial_Pathogens_GENRE_Database), a genome-scale metabolic model of Borrelia turicatae. It holds 4 reactions and 2 genes.
The model file names no subsystems; reactions are grouped by the subsystem or pathway that their identifiers have in BiGG, VMH, KEGG or MetaCyc, so a group may be only a fragment of its pathway.
Gene identifiers with a prefix, such as btu:BT0768, appear to be sequence matches in KEGG and can belong to other species.

1. Rxnbwi-11.D, EC 2.7.1.35
   Pyridoxal + ATP <=> Pyridoxal phosphate + ADP + H+  (cytosol)
   Genes: btu:BT0768

2. 2.7.1.35 (Plastidal), EC 2.7.1.-
   Pyridoxol + ATP <=> Pyridoxine phosphate + ADP + H+  (cytosol)
   Genes: btu:BT0768

3. 2.7.1.35 (Plastidal)
   PM + ATP <=> Pyridoxamine phosphate + ADP + H+  (cytosol)
   Genes: btu:BT0768

4. pyridoxine 5'-phosphate synthase, EC 2.6.99.2
   3-Amino-2-oxopropyl phosphate + 1-deoxy-D-xylulose5-phosphate => 2 H2O + Phosphate + H+ + Pyridoxine phosphate  (cytosol)
   Genes: dsf:UWK_02766